# Cardiolipin Biosynthesis CL(i-14:0/15:0/i-20:0/24:0) (SMP0233245, PW234990)

Organism: Homo sapiens
Category: Metabolite Pathway / Metabolic

## Reactions among these elements
1. Dihydroxyacetone phosphate + NADH => Glycerol 3-phosphate + NAD; catalysed by Glycerol-3-phosphate dehydrogenase [NAD(+)], cytoplasmic (GPD1)
2. Isotetradecanoyl-CoA + Glycerol 3-phosphate => Coenzyme A + LysoPA(i-14:0/0:0); catalysed by Glycerol-3-phosphate acyltransferase (GPAM)

## Proteins
Glycerol-3-phosphate dehydrogenase [NAD(+)], cytoplasmic (GPD1, P21695); 1-Acyl-sn-glycerol-3-phosphate acyltransferase epsilon (AGPAT5, Q9NUQ2); Phosphatidate cytidylyltransferase 2 (CDS2, O95674); CDP-diacylglycerol--glycerol-3-phosphate 3-phosphatidyltransferase, mitochondrial (PGS1, Q32NB8); Phosphatidylglycerophosphatase and protein-tyrosine phosphatase 1 (PTPMT1, Q8WUK0); Cardiolipin synthase (CRLS1, Q9UJA2); Glycerol-3-phosphate acyltransferase

## Genes in the diagram
GPAM

## Metabolites
Coenzyme A; Cytidine monophosphate; Cytidine triphosphate; Dihydroxyacetone phosphate; Glycerol 3-phosphate; Hydrogen Ion; Isotetradecanoyl-CoA; LysoPA(i-14:0/0:0); NAD; NADH; Pentadecanoyl-CoA; PG(16:0/16:0); Phosphate; Pyrophosphate; Water

## Summary
Cardiolipin (CL) is an important component of the inner mitochondrial membrane where it constitutes about 20% of the total lipid composition. It is essential for the optimal function of numerous enzymes that are involved in mitochondrial energy metabolism (Wikipedia). Cardiolipin biosynthesis occurs mainly in the mitochondria, but there also exists an alternative synthesis route for CDP-diacylglycerol that takes place in the endoplasmic reticulum. This second route may supplement this pathway. All membrane-localized enzymes are coloured dark green in the image. First, dihydroxyacetone phosphate (or glycerone phosphate) from glycolysis is used by the cytosolic enzyme glycerol-3-phosphate dehydrogenase [NAD(+)] to synthesize sn-glycerol 3-phosphate. Second, the mitochondrial outer membrane enzyme glycerol-3-phosphate acyltransferase esterifies an acyl-group to the sn-1 position of sn-glycerol 3-phosphate to form 1-acyl-sn-glycerol 3-phosphate (lysophosphatidic acid or LPA). Third, the enzyme 1-acyl-sn-glycerol-3-phosphate acyltransferase converts LPA into phosphatidic acid (PA or 1,2-diacyl-sn-glycerol 3-phosphate) by esterifying an acyl-group to the sn-2 position of the glycerol backbone. PA is then transferred to the inner mitochondrial membrane to continue cardiolipin synthesis. Fourth, magnesium-dependent phosphatidate cytidylyltransferase catalyzes the conversion of PA into CDP-diacylglycerol. Fifth, CDP-diacylglycerol--glycerol-3-phosphate 3-phosphatidyltransferase synthesizes phosphatidylglycerophosphate (PGP). Sixth, phosphatidylglycerophosphatase and protein-tyrosine phosphatase dephosphorylates PGP to form phosphatidylglycerol (PG). Last, cardiolipin synthase catalyzes the synthesis of cardiolipin by transferring a phosphatidyl group from a second CDP-diacylglycerol to PG. It requires a divalent metal cation cofactor.

## References
PMID 16678169, PMID 21173190, PMID 22409430, PMID 18238778, PMID 16460752, PMID 24549054, PMID 7772607, PMID 14702039, PMID 17974005